AGORA2 Escherichia coli 2866750: Lysine metabolism
Organism: Escherichia coli 2866750
22 reactions and 25 genes.

- N2-Acetyl-L-aminoadipyl-delta-phosphate + Nicotinamide adenine dinucleotide phosphate - reduced => N2-Acetyl-L-aminoadipate semialdehyde + Nicotinamide adenine dinucleotide phosphate + hydrogenphosphate in the cytosol. Lysine biosynthesis AAA pathway 2/AcetylCoA to Lysine, encoded by WP_001375360.1 or WP_001289162.1 or EC2866750_RS19730.
- Water + Lysopine + Nicotinamide adenine dinucleotide phosphate <=> proton + L-lysine + Nicotinamide adenine dinucleotide phosphate - reduced + Pyruvate in the cytosol. N2-(D-1-carboxylethyl)-L-lysine:NADP+ oxidoreductase (L-lysine-forming), encoded by EC2866750_RS02010 or WP_001295331.1.
- Carbamoyl phosphate + L-lysine <=> proton + Homocitrulline + hydrogenphosphate in the cytosol. Formation of Homocitrulline, encoded by WP_001707906.1.
- L-lysine <=> (3S)-3,6-Diaminohexanoate in the cytosol. Lysine 2,3-aminomutase (EC 5.4.3.2), encoded by EC2866750_RS23720.
- proton + L-lysine => 1,5-Diaminopentane + Carbon dioxide in the cytosol. lysine decarboxylase (EC 4.1.1.18), encoded by (WP_000978647.1 or WP_001295380.1) or EC2866750_RS23505 or EC2866750_RS00920.
- 1,5-Diaminopentane + 2-Oxoglutarate => L-glutamate + Water + proton + Piperideine in the cytosol. Cadaverine aminotranferase, no gene assigned.
- 5-Aminopentanoate + 2-Oxoglutarate <=> L-glutamate + 5-Oxopentanoate in the cytosol. 5-aminopentanoate:2-oxoglutarate aminotransferase (EC 2.6.1.48), no gene assigned.
- 2-Oxoglutarate + N-Succinyl-LL-2,6-diaminoheptanedioate <=> L-glutamate + N-Succinyl-2-L-amino-6-oxoheptanedioate in the cytosol. succinyldiaminopimelate transaminase (EC 2.6.1.17), encoded by 1116030.3.3800_8.peg.
- Water + Nicotinamide adenine dinucleotide + 5-Oxopentanoate <=> Glutarate + 2 proton + Nicotinamide adenine dinucleotide - reduced in the cytosol. glutarate-semialdehyde:NAD+ oxidoreductase (EC 1.2.1.20), no gene assigned.
- ATP + Coenzyme A + Glutarate => ADP + glutaryl-CoA(5-) + hydrogenphosphate in the cytosol. glutaryl-CoA synthetase (EC 6.2.1.6), no gene assigned.
- 2 Water + Nicotinamide adenine dinucleotide + Piperideine => 5-Aminopentanoate + proton + Nicotinamide adenine dinucleotide - reduced in the cytosol. Piperideine dehydrogenase (EC 1.5.1), no gene assigned.
- L-lysine <=> D-lysine in the cytosol. Lysine racemase, encoded by EC2866750_RS12515 or EC2866750_RS22005.
- D-lysine <=> 2,5-Diaminohexanoate in the cytosol. D-2,6-Diaminohexanoic acid 5,6-aminomutase, encoded by WP_000045291.1.
- L-Aspartate 4-semialdehyde + Pyruvate <=> 4-hydroxy-tetrahydrodipicolinate + Water + proton in the cytosol. 4-hydroxy-tetrahydrodipicolinate synthase, encoded by 1116030.3.2679.peg.
- 4-hydroxy-tetrahydrodipicolinate + proton + Nicotinamide adenine dinucleotide - reduced <=> Water + Nicotinamide adenine dinucleotide + 2,3,4,5-Tetrahydrodipicolinate in the cytosol. 4-hydroxy-tetrahydrodipicolinate reductase, encoded by 1116030.3.23.peg.
- Water + Succinyl-CoA + 2,3,4,5-Tetrahydrodipicolinate => Coenzyme A + N-Succinyl-2-L-amino-6-oxoheptanedioate in the cytosol. tetrahydrodipicolinate succinylase (EC 2.3.1.117), encoded by 1116030.3.168.peg.
- Water + N6-Acetyl-LL-2,6-diaminoheptanedioate <=> LL-2,6-Diaminoheptanedioate + Acetate in the cytosol. N-acetyl-L,L-diaminopimelate deacetylase (EC 3.5.1.47), encoded by 1116030.3.4280_17.peg.
- LL-2,6-Diaminoheptanedioate <=> meso-2,6-Diaminoheptanedioate in the cytosol. diaminopimelate epimerase (EC 5.1.1.7), encoded by WP_001160654.1 or EC2866750_RS21775.
- meso-2,6-Diaminoheptanedioate + proton => Carbon dioxide + L-lysine in the cytosol. diaminopimelate decarboxylase (EC 4.1.1.20), encoded by 1116030.3.2280_21.peg or 1116030.3.4304_22.peg.
- S-Adenosyl-L-methionine + Peptidyl-L-lysine => Protein N6-Methyl-L-Lysine + S-Adenosyl-L-homocysteine in the cytosol. HMR 6975 (EC 2.1.1.43), encoded by EC2866750_RS11985.
- Protein N6-Methyl-L-Lysine + S-Adenosyl-L-methionine => Protein N6,N6-dimethyl-L-lysine + S-Adenosyl-L-homocysteine in the cytosol. S-Adenosyl-L-Methionine:Cytochrome-C-L-Lysine N6-Methyltransferase (EC 2.1.1.43), encoded by EC2866750_RS11985.
- Water + N-Succinyl-LL-2,6-diaminoheptanedioate => LL-2,6-Diaminoheptanedioate + Succinate in the cytosol. succinyl-diaminopimelate desuccinylase (EC 3.5.1.18), encoded by 1116030.3.2671.peg.

Genes: 1116030.3.23.peg, 1116030.3.2679.peg, WP_001375360.1, WP_001289162.1, EC2866750_RS19730, EC2866750_RS02010, WP_001295331.1, WP_000045291.1, 1116030.3.4280_17.peg, 1116030.3.2280_21.peg, 1116030.3.4304_22.peg, WP_001160654.1, EC2866750_RS21775, WP_001707906.1, EC2866750_RS11985, EC2866750_RS23720, WP_000978647.1, WP_001295380.1, EC2866750_RS23505, EC2866750_RS00920, EC2866750_RS12515, EC2866750_RS22005, 1116030.3.2671.peg, 1116030.3.3800_8.peg, 1116030.3.168.peg